Degradation of aromatic compounds - Pseudonocardia sp. EC080610-09
KEGG pathway pseq01220
Organism: Pseudonocardia sp. EC080610-09 (Prokaryotes > Bacteria > Actinomycetota > Pseudonocardia)
The steps and any description are KEGG's general ones. This genome's genes are matched to them by orthology.
Class: Pathway map

Microorganisms are known to be capable of degrading diverse chemical substances including man-made chemicals in the environment that are mostly aromatic compounds. This diagram illustrates combination patterns of reaction modules for biodegradation of aromatic compounds, consisting of three main types of ring dihydroxylation modules, followed by meta- or ortho-cleavage modules, together with an optional preprocessing module for converting methyl group to carboxyl group on the aromatic ring.

Trans-cinnamate degradation, trans-cinnamate => acetyl-CoA (module M00545, partly present)
1. trans-Cinnamate => cis-3-(3-Carboxyethenyl)-3,5-cyclohexadiene-1,2-diol. trans-Cinnamate + Oxygen + NADH + H+ <=> cis-3-(3-Carboxyethenyl)-3,5-cyclohexadiene-1,2-diol + NAD+ (R06783, EC 1.14.12.19). Catalysed by 3-phenylpropionate/trans-cinnamate dioxygenase ferredoxin component: AD006_27740.
2. cis-3-(3-Carboxyethenyl)-3,5-cyclohexadiene-1,2-diol => trans-2,3-Dihydroxycinnamate. Reaction R06785. No gene is listed for this step.
3. From the substrate of step 1: trans-Cinnamate => trans-3-Hydroxycinnamate. Reaction R06781. No gene is listed for this step.
4. trans-3-Hydroxycinnamate => trans-2,3-Dihydroxycinnamate. trans-3-Hydroxycinnamate + Oxygen + NADH + H+ <=> trans-2,3-Dihydroxycinnamate + H2O + NAD+ (R06787, EC 1.14.13.127). Catalysed by 3-(3-hydroxy-phenyl)propionate hydroxylase: AD006_07580.
5. trans-2,3-Dihydroxycinnamate => 2-Hydroxy-6-ketononatrienedioate. Reaction R06788. No gene is listed for this step.
6. 2-Hydroxy-6-ketononatrienedioate => 2-Hydroxy-2,4-pentadienoate. 2-Hydroxy-6-ketononatrienedioate + H2O <=> 2-Hydroxy-2,4-pentadienoate + Fumarate (R06789, EC 3.7.1.14). Catalysed by 2-hydroxy-6-oxonona-2,4-dienedioate hydrolase: AD006_28385.
7. 2-Hydroxy-2,4-pentadienoate => 4-Hydroxy-2-oxopentanoate. 2-Hydroxy-2,4-pentadienoate + H2O <=> 4-Hydroxy-2-oxopentanoate (R02601, EC 4.2.1.80). Catalysed by 2-keto-4-pentenoate hydratase: AD006_03045, AD006_28435, AD006_28735.
8. 4-Hydroxy-2-oxopentanoate => Acetaldehyde. Acetaldehyde + Pyruvate <=> 4-Hydroxy-2-oxopentanoate (R00750, EC 4.1.3.39). Catalysed by 4-hydroxy 2-oxovalerate aldolase: AD006_28425, AD006_28725.
9. Acetaldehyde => Acetyl-CoA. Acetaldehyde + CoA + NAD+ <=> Acetyl-CoA + NADH + H+ (R00228, EC 1.2.1.10). Catalysed by acetaldehyde dehydrogenase: AD006_28430, AD006_28730.

Benzoate degradation, benzoate => catechol / methylbenzoate => methylcatechol (module M00551, partly present)
1. Benzoate => (1R,6S)-1,6-Dihydroxycyclohexa-2,4-diene-1-carboxylate. Benzoate + NADH + H+ + Oxygen <=> (1R,6S)-1,6-Dihydroxycyclohexa-2,4-diene-1-carboxylate + NAD+ (R05621, EC 1.14.12.10). Catalysed by benzoate/toluate 1,2-dioxygenase subunit alpha: AD006_20725; benzoate/toluate 1,2-dioxygenase subunit beta: AD006_20720; benzoate/toluate 1,2-dioxygenase reductase component: AD006_20715.
2. (1R,6S)-1,6-Dihydroxycyclohexa-2,4-diene-1-carboxylate => Catechol. Reaction R00813. No gene is listed for this step.
3. New starting compound: Toluate => cis-1,2-Dihydroxy-4-methylcyclohexa-3,5-diene-1-carboxylate. Toluate + Oxygen + NADH + H+ <=> cis-1,2-Dihydroxy-4-methylcyclohexa-3,5-diene-1-carboxylate + NAD+ (R05290, EC 1.14.12.-). Catalysed by benzoate/toluate 1,2-dioxygenase subunit alpha: AD006_20725; benzoate/toluate 1,2-dioxygenase subunit beta: AD006_20720; benzoate/toluate 1,2-dioxygenase reductase component: AD006_20715.
4. cis-1,2-Dihydroxy-4-methylcyclohexa-3,5-diene-1-carboxylate => 4-Methylcatechol. Reaction R05292. No gene is listed for this step.
5. New starting compound: o-Toluate => 1,2-Dihydroxy-6-methylcyclohexa-3,5-dienecarboxylate. o-Toluate + Oxygen + NADH + H+ <=> 1,2-Dihydroxy-6-methylcyclohexa-3,5-dienecarboxylate + NAD+ (R05428, EC 1.14.12.-). Catalysed by benzoate/toluate 1,2-dioxygenase subunit alpha: AD006_20725; benzoate/toluate 1,2-dioxygenase subunit beta: AD006_20720; benzoate/toluate 1,2-dioxygenase reductase component: AD006_20715.
6. 1,2-Dihydroxy-6-methylcyclohexa-3,5-dienecarboxylate => 2,3-Dihydroxytoluene. Reaction R05314. No gene is listed for this step.
7. New starting compound: m-Methylbenzoate => 1,6-Dihydroxy-5-methylcyclohexa-2,4-dienecarboxylate. m-Methylbenzoate + NADH + Oxygen + H+ <=> 1,6-Dihydroxy-5-methylcyclohexa-2,4-dienecarboxylate + NAD+ (R05665, EC 1.14.12.-). Catalysed by benzoate/toluate 1,2-dioxygenase subunit alpha: AD006_20725; benzoate/toluate 1,2-dioxygenase subunit beta: AD006_20720; benzoate/toluate 1,2-dioxygenase reductase component: AD006_20715.
8. 1,6-Dihydroxy-5-methylcyclohexa-2,4-dienecarboxylate => 2,3-Dihydroxytoluene. Reaction R05309. No gene is listed for this step.

Catechol ortho-cleavage, catechol => 3-oxoadipate (module M00568, partly present)
1. Catechol => cis,cis-Muconate. Catechol + Oxygen <=> cis,cis-Muconate (R00817, EC 1.13.11.1). Catalysed by catechol 1,2-dioxygenase: AD006_20740.
2. cis,cis-Muconate => (S)-5-Oxo-2,5-dihydrofuran-2-acetate. Reaction R06989. No gene is listed for this step.
3. (S)-5-Oxo-2,5-dihydrofuran-2-acetate <=> 2-Oxo-2,3-dihydrofuran-5-acetate (R06990, EC 5.3.3.4). Catalysed by muconolactone D-isomerase: AD006_20745.
4. 2-Oxo-2,3-dihydrofuran-5-acetate => 3-Oxoadipate. 2-Oxo-2,3-dihydrofuran-5-acetate + H2O <=> 3-Oxoadipate (R02991, EC 3.1.1.24). Catalysed by 3-oxoadipate enol-lactonase: AD006_04390, AD006_32065.

Further reactions
2-Hydroxymuconate semialdehyde => 2-Hydroxy-2,4-pentadienoate. 2-Hydroxy-2,4-pentadienoate + Formate <=> 2-Hydroxymuconate semialdehyde + H2O (R02604, EC 3.7.1.9). Catalysed by 2-hydroxymuconate-semialdehyde hydrolase: AD006_20630.
2-Hydroxy-5-methyl-cis,cis-muconic semialdehyde => 2-Hydroxy-cis-hex-2,4-dienoate. 2-Hydroxy-5-methyl-cis,cis-muconic semialdehyde + H2O <=> Formate + 2-Hydroxy-cis-hex-2,4-dienoate (R05865, EC 3.7.1.9). Catalysed by 2-hydroxymuconate-semialdehyde hydrolase: AD006_20630.
p-Tolualdehyde => Toluate. p-Tolualdehyde + NADP+ + H2O <=> Toluate + NADPH + H+ (R05289, EC 1.2.1.28). Catalysed by benzaldehyde dehydrogenase (NAD): AD006_17855.
2-Methylbenzaldehyde => o-Toluate. 2-Methylbenzaldehyde + NADP+ + H2O <=> o-Toluate + NADPH + H+ (R05663, EC 1.2.1.28). Catalysed by benzaldehyde dehydrogenase (NAD): AD006_17855.
3-Methylbenzaldehyde => m-Methylbenzoate. 3-Methylbenzaldehyde + NADP+ + H2O <=> m-Methylbenzoate + NADPH + H+ (R05664, EC 1.2.1.28). Catalysed by benzaldehyde dehydrogenase (NAD): AD006_17855.
p-Cumate => cis-2,3-Dihydroxy-2,3-dihydro-p-cumate. p-Cumate + Oxygen + NADH + H+ <=> cis-2,3-Dihydroxy-2,3-dihydro-p-cumate + NAD+ (R05247, EC 1.14.12.25). Catalysed by p-cumate 2,3-dioxygenase subunit alpha: AD006_28395, AD006_28765; p-cumate 2,3-dioxygenase subunit beta: AD006_28390, AD006_28760.
cis-2,3-Dihydroxy-2,3-dihydro-p-cumate => 2,3-Dihydroxy-p-cumate. cis-2,3-Dihydroxy-2,3-dihydro-p-cumate + NAD+ <=> 2,3-Dihydroxy-p-cumate + NADH + H+ (R05240, EC 1.3.1.58). Catalysed by 2,3-dihydroxy-2,3-dihydro-p-cumate dehydrogenase: AD006_28380.
2,3-Dihydroxy-p-cumate => 2-Hydroxy-3-carboxy-6-oxo-7-methylocta-2,4-dienoate. 2,3-Dihydroxy-p-cumate + Oxygen <=> 2-Hydroxy-3-carboxy-6-oxo-7-methylocta-2,4-dienoate (R05248, EC 1.13.11.-). Catalysed by 2,3-dihydroxy-p-cumate/2,3-dihydroxybenzoate 3,4-dioxygenase: AD006_28375.
Benzaldehyde => Benzoate. Benzaldehyde + NAD+ + H2O <=> Benzoate + NADH + H+ (R01419, EC 1.2.1.28). Catalysed by benzaldehyde dehydrogenase (NAD): AD006_17855.
2-Hydroxycyclohexane-1-carbonyl-CoA => 2-Oxocyclohexane-1-carbonyl-CoA. 2-Hydroxycyclohexane-1-carbonyl-CoA + NAD+ <=> 2-Oxocyclohexane-1-carbonyl-CoA + NADH + H+ (R05582, EC 1.1.1.-). Catalysed by 2-hydroxycyclohexanecarboxyl-CoA dehydrogenase: AD006_24075, AD006_31595, AD006_31920.
Succinate + 2-Hydroxy-2,4-pentadienoate => 2-Hydroxy-6-oxonona-2,4-diene-1,9-dioate. 2-Hydroxy-2,4-pentadienoate + Succinate <=> 2-Hydroxy-6-oxonona-2,4-diene-1,9-dioate + H2O (R02603, EC 3.7.1.14). Catalysed by 2-hydroxy-6-oxonona-2,4-dienedioate hydrolase: AD006_28385.
4-Methylcatechol => 3-Methyl-cis,cis-hexadienedioate. 4-Methylcatechol + Oxygen <=> 3-Methyl-cis,cis-hexadienedioate (R05299, EC 1.13.11.1). Catalysed by catechol 1,2-dioxygenase: AD006_20740.
Toluate => cis-1,2-Dihydroxy-4-methylcyclohexa-3,5-diene-1-carboxylate. Toluate + Oxygen + NADPH + H+ <=> cis-1,2-Dihydroxy-4-methylcyclohexa-3,5-diene-1-carboxylate + NADP+ (R05291, EC 1.14.12.-). Catalysed by benzoate/toluate 1,2-dioxygenase subunit alpha: AD006_20725; benzoate/toluate 1,2-dioxygenase subunit beta: AD006_20720; benzoate/toluate 1,2-dioxygenase reductase component: AD006_20715.
3,4-Dihydroxybenzoate => 3-Carboxy-cis,cis-muconate. 3,4-Dihydroxybenzoate + Oxygen <=> 3-Carboxy-cis,cis-muconate (R01631, EC 1.13.11.3). Catalysed by protocatechuate 3,4-dioxygenase, alpha subunit: AD006_27440; protocatechuate 3,4-dioxygenase, beta subunit: AD006_27445.
3-Carboxy-cis,cis-muconate => 2-Carboxy-2,5-dihydro-5-oxofuran-2-acetate. 2-Carboxy-2,5-dihydro-5-oxofuran-2-acetate <=> 3-Carboxy-cis,cis-muconate (R03307, EC 5.5.1.2). Catalysed by 3-carboxy-cis,cis-muconate cycloisomerase: AD006_14755, AD006_24125.
2-Carboxy-2,5-dihydro-5-oxofuran-2-acetate => 2-Oxo-2,3-dihydrofuran-5-acetate. 2-Carboxy-2,5-dihydro-5-oxofuran-2-acetate <=> 2-Oxo-2,3-dihydrofuran-5-acetate + CO2 (R03470, EC 4.1.1.44). Catalysed by 4-carboxymuconolactone decarboxylase: AD006_07565, AD006_27590.
4-Hydroxybenzoate => 3,4-Dihydroxybenzoate. 4-Hydroxybenzoate + Oxygen + NADPH + H+ <=> 3,4-Dihydroxybenzoate + NADP+ + H2O (R01298, EC 1.14.13.2). Catalysed by p-hydroxybenzoate 3-monooxygenase: AD006_27450.
Benzoate => (1R,6S)-1,6-Dihydroxycyclohexa-2,4-diene-1-carboxylate. Benzoate + NADPH + H+ + Oxygen <=> (1R,6S)-1,6-Dihydroxycyclohexa-2,4-diene-1-carboxylate + NADP+ (R05622, EC 1.14.12.10). Catalysed by benzoate/toluate 1,2-dioxygenase subunit alpha: AD006_20725; benzoate/toluate 1,2-dioxygenase subunit beta: AD006_20720; benzoate/toluate 1,2-dioxygenase reductase component: AD006_20715.
3-Hydroxybenzaldehyde => 3-Hydroxybenzoate. 3-Hydroxybenzaldehyde + NAD+ + H2O <=> 3-Hydroxybenzoate + NADH + H+ (R07667, EC 1.2.1.28). Catalysed by benzaldehyde dehydrogenase (NAD): AD006_17855.
epsilon-Caprolactone => 6-Hydroxyhexanoic acid. epsilon-Caprolactone + H2O <=> 6-Hydroxyhexanoic acid (R03751, EC 3.1.1.17, 3.1.1.83). Catalysed by gluconolactonase: AD006_10520, AD006_19385, AD006_29145; epsilon-lactone hydrolase: AD006_00085, AD006_09350, AD006_28260, AD006_32125.
4-Hydroxyphenylacetate => 3,4-Dihydroxyphenylacetate. 4-Hydroxyphenylacetate + Oxygen + NADH + H+ <=> 3,4-Dihydroxyphenylacetate + NAD+ + H2O (R02698, EC 1.14.14.9). Catalysed by 4-hydroxyphenylacetate 3-monooxygenase: AD006_04400.
2-Hydroxy-6-oxoocta-2,4,7-trienoate => Acrylic acid + 2-Hydroxy-2,4-pentadienoate. 2-Hydroxy-6-oxoocta-2,4,7-trienoate + H2O <=> 2-Hydroxy-2,4-pentadienoate + Acrylic acid (R05362, EC 3.7.1.9). Catalysed by 2-hydroxymuconate-semialdehyde hydrolase: AD006_20630.
2-Chloromaleylacetate => 2-Maleylacetate. 2-Chloromaleylacetate + NADH <=> 2-Maleylacetate + NAD+ + Cl- (R05355, EC 1.3.1.32). Catalysed by maleylacetate reductase: AD006_24575.
(4R,7R)-4-Isopropenyl-7-methyl-2-oxo-oxepanone => (3R)-6-Hydroxy-3-isopropenyl-heptanoate. (4R,7R)-4-Isopropenyl-7-methyl-2-oxo-oxepanone + H2O <=> (3R)-6-Hydroxy-3-isopropenyl-heptanoate (R06390, EC 3.1.1.83). Catalysed by epsilon-lactone hydrolase: AD006_00085, AD006_09350, AD006_28260, AD006_32125.
3-(3-Hydroxyphenyl)propanoic acid => 3-(2,3-Dihydroxyphenyl)propanoate. 3-(3-Hydroxyphenyl)propanoic acid + Oxygen + NADH + H+ <=> 3-(2,3-Dihydroxyphenyl)propanoate + H2O + NAD+ (R06786, EC 1.14.13.127). Catalysed by 3-(3-hydroxy-phenyl)propionate hydroxylase: AD006_07580.
Phenylpropanoate => cis-3-(Carboxy-ethyl)-3,5-cyclo-hexadiene-1,2-diol. Phenylpropanoate + Oxygen + NADH + H+ <=> cis-3-(Carboxy-ethyl)-3,5-cyclo-hexadiene-1,2-diol + NAD+ (R06782, EC 1.14.12.19). Catalysed by 3-phenylpropionate/trans-cinnamate dioxygenase ferredoxin component: AD006_27740.
1-Hydroxymethylnaphthalene => 1-Naphthaldehyde. 1-Hydroxymethylnaphthalene + NAD+ <=> 1-Naphthaldehyde + NADH + H+ (R06917, EC 1.1.1.1). Catalysed by alcohol dehydrogenase, propanol-preferring: AD006_12235.
(2-Naphthyl)methanol => 2-Naphthaldehyde. (2-Naphthyl)methanol + NAD+ <=> 2-Naphthaldehyde + NADH + H+ (R06927, EC 1.1.1.1). Catalysed by alcohol dehydrogenase, propanol-preferring: AD006_12235.
2-Bromomaleylacetate => 2-Maleylacetate. 2-Bromomaleylacetate + NADH + H+ <=> 2-Maleylacetate + NAD+ + Bromide (R07781, EC 1.3.1.32). Catalysed by maleylacetate reductase: AD006_24575.
2-Fluorobenzoate => 6-Fluorocyclohexadiene-cis,cis-1,2-diol-1-carboxylate. 2-Fluorobenzoate + NADH + H+ + Oxygen <=> 6-Fluorocyclohexadiene-cis,cis-1,2-diol-1-carboxylate + NAD+ (R08101, EC 1.14.12.10). Catalysed by benzoate/toluate 1,2-dioxygenase subunit alpha: AD006_20725; benzoate/toluate 1,2-dioxygenase subunit beta: AD006_20720; benzoate/toluate 1,2-dioxygenase reductase component: AD006_20715.
3-Fluorobenzoate => 5-Fluorocyclohexadiene-cis,cis-1,2-diol-1-carboxylate. 3-Fluorobenzoate + NADH + H+ + Oxygen <=> 5-Fluorocyclohexadiene-cis,cis-1,2-diol-1-carboxylate + NAD+ (R08109, EC 1.14.12.10). Catalysed by benzoate/toluate 1,2-dioxygenase subunit alpha: AD006_20725; benzoate/toluate 1,2-dioxygenase subunit beta: AD006_20720; benzoate/toluate 1,2-dioxygenase reductase component: AD006_20715.
4-Fluorobenzoate => 4-Fluorocyclohexadiene-cis,cis-1,2-diol-1-carboxylate. 4-Fluorobenzoate + NADH + H+ + Oxygen <=> 4-Fluorocyclohexadiene-cis,cis-1,2-diol-1-carboxylate + NAD+ (R08110, EC 1.14.12.10). Catalysed by benzoate/toluate 1,2-dioxygenase subunit alpha: AD006_20725; benzoate/toluate 1,2-dioxygenase subunit beta: AD006_20720; benzoate/toluate 1,2-dioxygenase reductase component: AD006_20715.
